Pathway: Metabolic pathways - Leptopilina boulardi (part 6 of 9)
KEGG pathway lbd01100
Organism: Leptopilina boulardi (Eukaryotes > Animals > Insects > Hymenoptera)
Projected from a reference pathway through KEGG orthologs, so not all of it need apply to this organism.
Only part of this genome's gene assignments is listed here.

## Further reactions
  L-erythro-4-Hydroxyglutamate <=> L-1-Pyrroline-3-hydroxy-5-carboxylate. L-1-Pyrroline-3-hydroxy-5-carboxylate + NADP+ + 2 H2O <=> L-erythro-4-Hydroxyglutamate + NADPH + H+ (R04445, EC 1.2.1.88). Catalysed by 1-pyrroline-5-carboxylate dehydrogenase: P5CDh1.
  L-erythro-4-Hydroxyglutamate <=> L-4-Hydroxyglutamate semialdehyde. L-erythro-4-Hydroxyglutamate + NADH + H+ <=> L-4-Hydroxyglutamate semialdehyde + NAD+ + H2O (R05051, EC 1.2.1.88). Catalysed by 1-pyrroline-5-carboxylate dehydrogenase: P5CDh1.
  Pyridoxine <=> Pyridoxine phosphate. ATP + Pyridoxine <=> ADP + Pyridoxine phosphate (R01909, EC 2.7.1.35). Catalysed by pyridoxine kinase: Pdxk (127291581).
  Pyridoxine <=> Pyridoxine phosphate. Pyridoxine + Orthophosphate <=> Pyridoxine phosphate + H2O (R01911, EC 3.1.3.74). Catalysed by pyridoxal phosphate phosphatase PHOSPHO2: 127284730.
  Hydroxypyruvate <=> 2-Hydroxy-3-oxopropanoate (R01394, EC 5.3.1.22). Catalysed by hydroxypyruvate isomerase: Gip (127280521).
  Glycine <=> L-2-Amino-3-oxobutanoic acid. Acetyl-CoA + Glycine <=> CoA + L-2-Amino-3-oxobutanoic acid (R00371, EC 2.3.1.29). Catalysed by glycine C-acetyltransferase: Gcat (127285155).
  Glycine <=> L-Threonine. L-Threonine <=> Glycine + Acetaldehyde (R00751, EC 4.1.2.48). Catalysed by threonine aldolase: 127288020.
  L-Threonine <=> L-2-Amino-3-oxobutanoic acid. L-Threonine + NAD+ <=> L-2-Amino-3-oxobutanoic acid + NADH + H+ (R01465, EC 1.1.1.103). Catalysed by threonine 3-dehydrogenase: Tdh (127283029).
  D-Aspartate <=> Oxaloacetate. D-Aspartate + H2O + Oxygen <=> Oxaloacetate + Ammonia + Hydrogen peroxide (R00359, EC 1.4.3.1). Catalysed by D-aspartate oxidase: Daao1 (127278295).
  Acetate <=> Acetyl adenylate. ATP + Acetate <=> Diphosphate + Acetyl adenylate (R00316, EC 6.2.1.1). Catalysed by acetyl-CoA synthetase: AcCoAS.
  Acetyl adenylate <=> Acetyl-CoA. Acetyl adenylate + CoA <=> AMP + Acetyl-CoA (R00236, EC 6.2.1.1). Catalysed by acetyl-CoA synthetase: AcCoAS.
  Acetaldehyde <=> Acetate. Acetaldehyde + NAD+ + H2O <=> Acetate + NADH + H+ (R00710, EC 1.2.1.3). Catalysed by aldehyde dehydrogenase (NAD+): Aldh, 127287725, 127287726; aldehyde dehydrogenase family 7 member A1: Aldh7A1.
  Acetaldehyde <=> Acetate. Acetaldehyde + NADP+ + H2O <=> Acetate + NADPH + H+ (R00711, EC 1.2.1.5). Catalysed by aldehyde dehydrogenase (NAD(P)+): Aldh-III.
  Acetyl phosphate <=> Acetate. Acetyl phosphate + H2O <=> Acetate + Orthophosphate (R00317, EC 3.6.1.7). Catalysed by acylphosphatase: 127277792, 127291295.
  Pyruvate <=> Acetyl-CoA. Pyruvate + CoA + NAD+ <=> Acetyl-CoA + CO2 + NADH + H+ (R00209, EC 1.2.1.104). Catalysed by pyruvate dehydrogenase E1 component subunit alpha: 127280676; pyruvate dehydrogenase E1 component subunit beta: Pdhb (127289952); dihydrolipoyl dehydrogenase: 127288711; pyruvate dehydrogenase E2 component (dihydrolipoyllysine-residue acetyltransferase): 127281219, muc (127290629).
  Pyruvate <=> (S)-Lactate. (S)-Lactate + NAD+ <=> Pyruvate + NADH + H+ (R00703, EC 1.1.1.27). Catalysed by L-lactate dehydrogenase: 127281947, 127281948.
  Pyruvate <=> L-Cysteine. L-Cysteine + H2O <=> Hydrogen sulfide + Pyruvate + Ammonia (R00782, EC 4.4.1.1, 4.4.1.13). Catalysed by kynurenine---oxoglutarate transaminase / cysteine-S-conjugate beta-lyase / glutamine---phenylpyruvate transaminase: Kyat; cystathionine gamma-lyase: Cth.
  L-Cystine <=> Thiocysteine. L-Cystine + H2O <=> Pyruvate + Ammonia + Thiocysteine (R02408, EC 4.4.1.1, 4.4.1.13). Catalysed by kynurenine---oxoglutarate transaminase / cysteine-S-conjugate beta-lyase / glutamine---phenylpyruvate transaminase: Kyat; cystathionine gamma-lyase: Cth.
  L-Cysteate <=> 3-Sulfopyruvate. L-Cysteate + 2-Oxoglutarate <=> 3-Sulfopyruvate + L-Glutamate (R02433, EC 2.6.1.1). Catalysed by aspartate aminotransferase, cytoplasmic: Got1; aspartate aminotransferase, mitochondrial: Got2.
  3-Sulfinylpyruvate <=> 3-Sulfino-L-alanine. 3-Sulfino-L-alanine + 2-Oxoglutarate <=> 3-Sulfinylpyruvate + L-Glutamate (R02619, EC 2.6.1.1). Catalysed by aspartate aminotransferase, cytoplasmic: Got1; aspartate aminotransferase, mitochondrial: Got2.
  3-Sulfino-L-alanine <=> L-Cysteine. L-Cysteine + Oxygen <=> 3-Sulfino-L-alanine (R00893, EC 1.13.11.20). Catalysed by cysteine dioxygenase: 127288462.
  L-Cysteine + [Enzyme]-cysteine <=> [Enzyme]-S-sulfanylcysteine. [Enzyme]-cysteine + L-Cysteine <=> [Enzyme]-S-sulfanylcysteine + L-Alanine (R07460, EC 2.8.1.7). Catalysed by cysteine desulfurase: Nfs1 (127277955).
  3-Sulfino-L-alanine <=> Hypotaurine. 3-Sulfino-L-alanine <=> Hypotaurine + CO2 (R02466, EC 4.1.1.15, 4.1.1.29). Catalysed by glutamate decarboxylase: Gad1; sulfinoalanine decarboxylase / aspartate 1-decarboxylase: black.
  Taurine <=> L-Cysteate. L-Cysteate <=> Taurine + CO2 (R01682, EC 4.1.1.15, 4.1.1.29). Catalysed by glutamate decarboxylase: Gad1; sulfinoalanine decarboxylase / aspartate 1-decarboxylase: black.
  Mercaptopyruvate <=> L-Cysteine. L-Cysteine + 2-Oxoglutarate <=> Mercaptopyruvate + Glutamate (R00896, EC 2.6.1.1). Catalysed by aspartate aminotransferase, cytoplasmic: Got1; aspartate aminotransferase, mitochondrial: Got2.
  Phosphoenolpyruvate <=> Pyruvate. Nucleoside triphosphate + Pyruvate <=> NDP + Phosphoenolpyruvate (R02320, EC 2.7.1.40). Catalysed by pyruvate kinase: 127287152.
  2-Oxoglutarate <=> Succinyl-CoA. 2-Oxoglutarate + CoA + NAD+ <=> Succinyl-CoA + CO2 + NADH + H+ (R08549, EC 1.2.1.105). Catalysed by 2-oxoglutarate dehydrogenase E1 component: Nc73EF; dihydrolipoyl dehydrogenase: 127288711; 2-oxoglutarate dehydrogenase E2 component (dihydrolipoamide succinyltransferase): 127284989.
  D-Glutamate <=> D-Glutamine. D-Glutamine + H2O <=> D-Glutamate + Ammonia (R01579, EC 3.5.1.2). Catalysed by glutaminase: GLS.
  Desmosterol <=> Cholesterol. Cholesterol + NADP+ <=> Desmosterol + H+ + NADPH (R01457, EC 1.3.1.72). Catalysed by Delta24-sterol reductase: 127291087.
  7-Dehydrodesmosterol <=> 7-Dehydrocholesterol. 7-Dehydrodesmosterol + NADPH + H+ <=> 7-Dehydrocholesterol + NADP+ (R07507, EC 1.3.1.72). Catalysed by Delta24-sterol reductase: 127291087.
  Lathosterol <=> 5alpha-Cholesta-7,24-dien-3beta-ol. Lathosterol + NADP+ <=> 5alpha-Cholesta-7,24-dien-3beta-ol + NADPH + H+ (R05703, EC 1.3.1.72). Catalysed by Delta24-sterol reductase: 127291087.
  2-Methylpropanoyl-CoA <=> 2-Methylprop-2-enoyl-CoA. 2-Methylpropanoyl-CoA + Acceptor <=> 2-Methylprop-2-enoyl-CoA + Reduced acceptor (R02661, EC 1.3.8.1, 1.3.8.5, 1.3.8.7). Catalysed by butyryl-CoA dehydrogenase: Arc42; acyl-CoA dehydrogenase: Mcad; short-chain 2-methylacyl-CoA dehydrogenase: 127282391.
  2-Methylprop-2-enoyl-CoA <=> (S)-3-Hydroxyisobutyryl-CoA. 2-Methylprop-2-enoyl-CoA + H2O <=> (S)-3-Hydroxyisobutyryl-CoA (R04224, EC 4.2.1.17). Catalysed by enoyl-CoA hydratase: Echs1; enoyl-CoA hydratase / long-chain 3-hydroxyacyl-CoA dehydrogenase: Mtpalpha.
  (S)-3-Hydroxyisobutyryl-CoA <=> (S)-3-Hydroxyisobutyrate. (S)-3-Hydroxyisobutyryl-CoA + H2O <=> CoA + (S)-3-Hydroxyisobutyrate (R05064, EC 3.1.2.4). Catalysed by 3-hydroxyisobutyryl-CoA hydrolase: 127280304.
  (S)-3-Hydroxyisobutyrate <=> (S)-Methylmalonate semialdehyde. (S)-3-Hydroxyisobutyrate + NAD+ <=> (S)-Methylmalonate semialdehyde + NADH + H+ (R05066, EC 1.1.1.31). Catalysed by 3-hydroxyisobutyrate/3-hydroxypropionate dehydrogenase: 127276670.
  (S)-Methylmalonate semialdehyde <=> Propanoyl-CoA. (S)-Methylmalonate semialdehyde + CoA + NAD+ <=> Propanoyl-CoA + CO2 + NADH + H+ (R00935, EC 1.2.1.27). Catalysed by malonate-semialdehyde dehydrogenase (acetylating) / methylmalonate-semialdehyde dehydrogenase: 127291501.
  (S)-Methylmalonate semialdehyde <=> Methylmalonate. (S)-Methylmalonate semialdehyde + NAD+ + H2O <=> Methylmalonate + NADH + H+ (R03869, EC 1.2.1.3). Catalysed by aldehyde dehydrogenase (NAD+): Aldh, 127287725, 127287726; aldehyde dehydrogenase family 7 member A1: Aldh7A1.
  (S)-Methylmalonate semialdehyde <=> L-3-Aminoisobutanoate. L-3-Aminoisobutanoate + 2-Oxoglutarate <=> (S)-Methylmalonate semialdehyde + L-Glutamate (R04188, EC 2.6.1.22). Catalysed by 4-aminobutyrate aminotransferase / (S)-3-amino-2-methylpropionate transaminase: 127289141.
  2-Methylpropanoyl-CoA <=> [Dihydrolipoyllysine-residue (2-methylpropanoyl)transferase] S-(2-methylpropanoyl)dihydrolipoyllysine. 2-Methylpropanoyl-CoA + Enzyme N6-(dihydrolipoyl)lysine <=> CoA + [Dihydrolipoyllysine-residue (2-methylpropanoyl)transferase] S-(2-methylpropanoyl)dihydrolipoyllysine (R02662, EC 2.3.1.168). Catalysed by 2-oxoisovalerate dehydrogenase E2 component (dihydrolipoyl transacylase): Dbct.
  (9Z,12Z,15Z)-Octadecatrienoic acid <=> Phosphatidylcholine. Phosphatidylcholine + H2O <=> 1-Acyl-sn-glycero-3-phosphocholine + (9Z,12Z,15Z)-Octadecatrienoic acid (R07859, EC 3.1.1.4). Catalysed by secretory phospholipase A2: 127280480, 127287595, 127289117, GXIVsPLA2 (127289709), Pla2 (127290556); calcium-independent phospholipase A2: iPLA2-VIA (127287868).
  Phosphatidylcholine <=> Phosphatidate. Phosphatidylcholine + H2O <=> Phosphatidate + Choline (R01310, EC 3.1.4.4). Catalysed by phospholipase D1/2: Pld (127284792); phospholipase D3/4: 127288433.
  Phosphatidylcholine <=> Phosphatidylserine. Phosphatidylcholine + L-Serine <=> Phosphatidylserine + Choline (R07377). Catalysed by phosphatidylserine synthase 1: l(3)77CDf (127283656).
  Phenylpyruvate <=> 2-Hydroxyphenylacetate. Phenylpyruvate + Oxygen <=> 2-Hydroxyphenylacetate + CO2 (R01372, EC 1.13.11.27). Catalysed by 4-hydroxyphenylpyruvate dioxygenase: Hpd.
  Phenylacetic acid <=> Phenylacetaldehyde. Phenylacetaldehyde + NAD+ + H2O <=> Phenylacetic acid + NADH + H+ (R02536, EC 1.2.1.5). Catalysed by aldehyde dehydrogenase (NAD(P)+): Aldh-III.
  Phenylacetic acid <=> Phenylacetaldehyde. Phenylacetaldehyde + NADP+ + H2O <=> Phenylacetic acid + NADPH + H+ (R02537, EC 1.2.1.5). Catalysed by aldehyde dehydrogenase (NAD(P)+): Aldh-III.
  L-Phenylalanine <=> L-Tyrosine. Tetrahydrobiopterin + L-Phenylalanine + Oxygen <=> Dihydrobiopterin + L-Tyrosine + H2O (R01795, EC 1.14.16.1). Catalysed by phenylalanine-4-hydroxylase: Hn (127280715).
  4-Hydroxyphenylacetaldehyde <=> 4-Hydroxyphenylacetate. 4-Hydroxyphenylacetaldehyde + NAD+ + H2O <=> 4-Hydroxyphenylacetate + NADH + H+ (R02695, EC 1.2.1.5). Catalysed by aldehyde dehydrogenase (NAD(P)+): Aldh-III.
  4-Hydroxyphenylacetaldehyde <=> 4-Hydroxyphenylacetate. 4-Hydroxyphenylacetaldehyde + NADP+ + H2O <=> 4-Hydroxyphenylacetate + NADPH + H+ (R02697, EC 1.2.1.5). Catalysed by aldehyde dehydrogenase (NAD(P)+): Aldh-III.
  4-Coumaryl alcohol <=> p-Hydroxyphenyl lignin (R04007, EC 1.11.1.7). Catalysed by peroxidase: 127283866; peroxiredoxin 6: Prx6a (127277258).
  Coniferyl alcohol <=> Guaiacyl lignin (R02596, EC 1.11.1.7). Catalysed by peroxidase: 127283866; peroxiredoxin 6: Prx6a.
  Sinapyl alcohol <=> Syringyl lignin (R03919, EC 1.11.1.7). Catalysed by peroxidase: 127283866; peroxiredoxin 6: Prx6a.
  2,3-Bisphospho-D-glycerate <=> 2-Phospho-D-glycerate. 2,3-Bisphospho-D-glycerate + H2O <=> 2-Phospho-D-glycerate + Orthophosphate (R09532, EC 3.1.3.80). Catalysed by multiple inositol-polyphosphate phosphatase / 2,3-bisphosphoglycerate 3-phosphatase: Mipp1 (127279684).
  D-Ribulose 5-phosphate <=> D-Ribulose. ATP + D-Ribulose <=> ADP + D-Ribulose 5-phosphate (R01526, EC 2.7.1.47). Catalysed by D-ribulokinase: 127276677.
  GMP <=> GDP. GDP + H2O <=> GMP + Orthophosphate (R00328, EC 3.6.1.6). Catalysed by ectonucleoside triphosphate diphosphohydrolase 5/6: 127279456; soluble calcium-activated nucleotidase 1: 127277805.
  Guanosine 3'-diphosphate 5'-triphosphate <=> Guanosine 3',5'-bis(diphosphate). Guanosine 3'-diphosphate 5'-triphosphate + H2O <=> Guanosine 3',5'-bis(diphosphate) + Orthophosphate (R03409, EC 3.6.1.11). Catalysed by exopolyphosphatase: pn (127285617).
  GDP <=> GTP. GTP + Pyruvate <=> GDP + Phosphoenolpyruvate (R00430, EC 2.7.1.40). Catalysed by pyruvate kinase: 127287152.
  GTP <=> 3',5'-Cyclic GMP. GTP <=> 3',5'-Cyclic GMP + Diphosphate (R00434, EC 4.6.1.1, 4.6.1.2). Catalysed by guanylate cyclase, other: 127278986, Gyc88E (127280564), 127290605; adenylate cyclase 2: Adcy2 (127279196); adenylate cyclase 3: Ac3 (127276842); adenylate cyclase 10: 127279241; guanylate cyclase soluble subunit alpha: Gycalpha99B (127288874); guanylate cyclase soluble subunit beta: Gycbeta100B (127288799); guanylate cyclase 2F: 127283164; atrial natriuretic peptide receptor 1: 127279528.
  3',5'-Cyclic GMP <=> GMP. 3',5'-Cyclic GMP + H2O <=> GMP (R01234, EC 3.1.4.17, 3.1.4.35). Catalysed by cGMP-specific 3',5'-cyclic phosphodiesterase, invertebrate: Pde6 (127276613); cGMP-dependent 3',5'-cyclic phosphodiesterase: 127287311.
  Xanthosine 5'-phosphate <=> Xanthosine. Xanthosine 5'-phosphate + H2O <=> Xanthosine + Orthophosphate (R02719, EC 3.1.3.5). Catalysed by 5'-nucleotidase: Nt5b; 5'-nucleotidase: 127284219.
  Xanthosine <=> Xanthine. Xanthosine + Orthophosphate <=> Xanthine + alpha-D-Ribose 1-phosphate (R02297, EC 2.4.2.1). Catalysed by purine-nucleoside phosphorylase: 127290212.
  1,7-Dimethylxanthine <=> 1,7-Dimethyluric acid. 1,7-Dimethylxanthine + Oxygen + H2O <=> 1,7-Dimethyluric acid + Hydrogen peroxide (R07977, EC 1.17.3.2). Catalysed by xanthine dehydrogenase/oxidase: 127279179.
  dGTP <=> dGMP. dGTP + H2O <=> dGMP + Diphosphate (R01855, EC 3.6.1.-). Catalysed by XTP/dITP diphosphohydrolase: 127286401.
  Deoxyguanosine <=> dGMP. ATP + Deoxyguanosine <=> ADP + dGMP (R01967, EC 2.7.1.145). Catalysed by deoxynucleoside kinase: dnk (127284996).
  Deoxyguanosine <=> dGMP. dGMP + H2O <=> Deoxyguanosine + Orthophosphate (R01968, EC 3.1.3.5, 3.1.3.89). Catalysed by 5'-nucleotidase: Nt5b; 5'-deoxynucleotidase: 127291324; 5'-nucleotidase: 127284219.
  Deoxyguanosine <=> Guanine. Deoxyguanosine + Orthophosphate <=> Guanine + 2-Deoxy-D-ribose 1-phosphate (R01969, EC 2.4.2.1). Catalysed by purine-nucleoside phosphorylase: 127290212.
  Dihydrofolate <=> Folate. Dihydrofolate + NAD+ <=> Folate + NADH + H+ (R02235, EC 1.5.1.3). Catalysed by dihydrofolate reductase: Dhfr.
  Folate <=> Tetrahydrofolate. Tetrahydrofolate + 2 NAD+ <=> Folate + 2 NADH + 2 H+ (R00937, EC 1.5.1.3). Catalysed by dihydrofolate reductase: Dhfr.
  Tetrahydrofolate <=> 10-Formyltetrahydrofolate. 10-Formyltetrahydrofolate + NADP+ + H2O <=> Tetrahydrofolate + CO2 + NADPH + H+ (R00941, EC 1.5.1.6). Catalysed by formyltetrahydrofolate dehydrogenase: 127282069.
  Folinic acid <=> 5,10-Methenyltetrahydrofolate. ATP + Folinic acid + H+ <=> ADP + Orthophosphate + 5,10-Methenyltetrahydrofolate (R02301, EC 6.3.3.2). Catalysed by 5-formyltetrahydrofolate cyclo-ligase: Mthfs (127288450).
  Tetrahydrofolate <=> 10-Formyltetrahydrofolate. L-Methionyl-tRNA + 10-Formyltetrahydrofolate <=> Tetrahydrofolate + N-Formylmethionyl-tRNA (R03940, EC 2.1.2.9). Catalysed by methionyl-tRNA formyltransferase: 127288224.
  Tetrahydrofolate <=> 5,10-Methenyltetrahydrofolate. 5'-Phosphoribosylglycinamide + 5,10-Methenyltetrahydrofolate + H2O <=> 5'-Phosphoribosyl-N-formylglycinamide + Tetrahydrofolate (R04326, EC 2.1.2.2). Catalysed by phosphoribosylamine--glycine ligase / phosphoribosylglycinamide formyltransferase / phosphoribosylformylglycinamidine cyclo-ligase: Gart.
  Folate <=> Tetrahydrofolate. Tetrahydrofolate + 2 NADP+ <=> Folate + 2 NADPH + 2 H+ (R00940, EC 1.5.1.3). Catalysed by dihydrofolate reductase: Dhfr.
  Dihydrofolate <=> Folate. Dihydrofolate + NADP+ <=> Folate + NADPH + H+ (R02236, EC 1.5.1.3). Catalysed by dihydrofolate reductase: Dhfr.
  Methanethiol <=> Hydrogen sulfide. Methanethiol + Oxygen + H2O <=> Hydrogen sulfide + Formaldehyde + Hydrogen peroxide (R01851, EC 1.8.3.4). Catalysed by methanethiol oxidase: 127289590.
  Adenosine <=> Adenine. Adenosine + Orthophosphate <=> Adenine + alpha-D-Ribose 1-phosphate (R01561, EC 2.4.2.1). Catalysed by purine-nucleoside phosphorylase: 127290212.
  AMP <=> Adenine. AMP + Diphosphate <=> Adenine + 5-Phospho-alpha-D-ribose 1-diphosphate (R00190, EC 2.4.2.7). Catalysed by adenine phosphoribosyltransferase: Aprt (127289394).
  P1,P4-Bis(5'-adenosyl)tetraphosphate <=> ATP. P1,P4-Bis(5'-adenosyl)tetraphosphate + H2O <=> ATP + AMP (R00184, EC 3.6.1.17). Catalysed by bis(5'-nucleosidyl)-tetraphosphatase: Apf (127281833).
  ATP <=> 3',5'-Cyclic AMP. ATP <=> 3',5'-Cyclic AMP + Diphosphate (R00089, EC 4.6.1.1). Catalysed by adenylate cyclase 2: Adcy2; adenylate cyclase 3: Ac3; adenylate cyclase 10: 127279241.
  3',5'-Cyclic AMP <=> AMP. 3',5'-Cyclic AMP + H2O <=> AMP (R00191, EC 3.1.4.17, 3.1.4.53). Catalysed by cAMP-specific phosphodiesterase 4: dnc (127282734); cGMP-dependent 3',5'-cyclic phosphodiesterase: 127287311; high affinity cAMP-specific and IBMX-insensitive 3',5'-cyclic phosphodiesterase 8: Pde8 (127282514).
  dATP <=> dADP. dATP + Pyruvate <=> dADP + Phosphoenolpyruvate (R01138, EC 2.7.1.40). Catalysed by pyruvate kinase: 127287152.
  dADP <=> dAMP. ATP + dAMP <=> ADP + dADP (R01547, EC 2.7.4.3). Catalysed by adenylate kinase: Ak6.
  dAMP <=> Deoxyadenosine. dAMP + H2O <=> Deoxyadenosine + Orthophosphate (R02088, EC 3.1.3.5, 3.1.3.89). Catalysed by 5'-nucleotidase: Nt5b; 5'-deoxynucleotidase: 127291324; 5'-nucleotidase: 127284219.
  Deoxyadenosine <=> Deoxyinosine. Deoxyadenosine + H2O <=> Deoxyinosine + Ammonia (R02556, EC 3.5.4.4). Catalysed by adenosine deaminase CECR1: 127285769.
  Deoxyadenosine <=> Adenine. Deoxyadenosine + Orthophosphate <=> Adenine + 2-Deoxy-D-ribose 1-phosphate (R02557, EC 2.4.2.1). Catalysed by purine-nucleoside phosphorylase: 127290212.
  dAMP <=> Deoxyadenosine. ATP + Deoxyadenosine <=> ADP + dAMP (R02089, EC 2.7.1.145). Catalysed by deoxynucleoside kinase: dnk.
  Sulfite <=> Sulfate. Sulfite + Oxygen + H2O <=> Sulfate + Hydrogen peroxide (R00533, EC 1.8.3.1). Catalysed by sulfite oxidase: shop (127289874).
  Hydrogen sulfide <=> S-Sulfanylglutathione. Hydrogen sulfide + Glutathione + Quinone <=> S-Sulfanylglutathione + Hydroquinone (R11929, EC 1.8.5.8). Catalysed by eukaryotic sulfide quinone oxidoreductase: Sqor (127277499).
  S-Sulfanylglutathione <=> Sulfite. S-Sulfanylglutathione + Oxygen + H2O <=> Glutathione + Sulfite (R08678, EC 1.13.11.18). Catalysed by sulfur dioxygenase: 127278599.
  Cob(I)yrinate a,c diamide <=> Adenosyl cobyrinate a,c diamide. Cob(I)yrinate a,c diamide + ATP <=> Adenosyl cobyrinate a,c diamide + Triphosphate (R05220, EC 2.5.1.17). Catalysed by cob(I)alamin adenosyltransferase: 127289407.
  1-(5'-Phosphoribosyl)-5-amino-4-imidazolecarboxamide <=> 5-Amino-4-imidazolecarboxyamide. 1-(5'-Phosphoribosyl)-5-amino-4-imidazolecarboxamide + Diphosphate <=> 5-Amino-4-imidazolecarboxyamide + 5-Phospho-alpha-D-ribose 1-diphosphate (R04378, EC 2.4.2.7). Catalysed by adenine phosphoribosyltransferase: Aprt.
  Hypoxanthine <=> Deoxyinosine. Deoxyinosine + Orthophosphate <=> Hypoxanthine + 2-Deoxy-D-ribose 1-phosphate (R02748, EC 2.4.2.1). Catalysed by purine-nucleoside phosphorylase: 127290212.
  IMP <=> GMP. IMP + Ammonia + NADP+ <=> GMP + NADPH + H+ (R01134, EC 1.7.1.7). Catalysed by GMP reductase: 127286103.
  Dimethylallyl diphosphate <=> tRNA containing 6-isopentenyladenosine. Dimethylallyl diphosphate + tRNA adenine <=> Diphosphate + tRNA containing 6-isopentenyladenosine (R01122, EC 2.5.1.75). Catalysed by tRNA dimethylallyltransferase: 127287865.
  3-Methyl-2-oxobutanoic acid <=> [Dihydrolipoyllysine-residue (2-methylpropanoyl)transferase] S-(2-methylpropanoyl)dihydrolipoyllysine. 3-Methyl-2-oxobutanoic acid + Enzyme N6-(lipoyl)lysine <=> [Dihydrolipoyllysine-residue (2-methylpropanoyl)transferase] S-(2-methylpropanoyl)dihydrolipoyllysine + CO2 (R01701, EC 1.2.4.4). Catalysed by 2-oxoisovalerate dehydrogenase E1 component subunit alpha: BckdhA; 2-oxoisovalerate dehydrogenase E1 component subunit beta: BckdhB.
  2-Oxobutanoate <=> 2-(alpha-Hydroxypropyl)thiamine diphosphate. 2-Oxobutanoate + Thiamin diphosphate <=> 2-(alpha-Hydroxypropyl)thiamine diphosphate + CO2 (R10996, EC 1.2.4.4). Catalysed by 2-oxoisovalerate dehydrogenase E1 component subunit alpha: BckdhA; 2-oxoisovalerate dehydrogenase E1 component subunit beta: BckdhB.
  2-(alpha-Hydroxypropyl)thiamine diphosphate <=> Enzyme N6-(S-propyldihydrolipoyl)lysine. 2-(alpha-Hydroxypropyl)thiamine diphosphate + Enzyme N6-(lipoyl)lysine <=> Enzyme N6-(S-propyldihydrolipoyl)lysine + Thiamin diphosphate (R10997, EC 1.2.4.4). Catalysed by 2-oxoisovalerate dehydrogenase E1 component subunit alpha: BckdhA; 2-oxoisovalerate dehydrogenase E1 component subunit beta: BckdhB.
  (S)-3-Methyl-2-oxopentanoic acid <=> [Dihydrolipoyllysine-residue (2-methylpropanoyl)transferase] S-(2-methylbutanoyl)dihydrolipoyllysine. (S)-3-Methyl-2-oxopentanoic acid + Enzyme N6-(lipoyl)lysine <=> [Dihydrolipoyllysine-residue (2-methylpropanoyl)transferase] S-(2-methylbutanoyl)dihydrolipoyllysine + CO2 (R04225, EC 1.2.4.4). Catalysed by 2-oxoisovalerate dehydrogenase E1 component subunit alpha: BckdhA; 2-oxoisovalerate dehydrogenase E1 component subunit beta: BckdhB.
  (S)-2-Methylbutanoyl-CoA <=> [Dihydrolipoyllysine-residue (2-methylpropanoyl)transferase] S-(2-methylbutanoyl)dihydrolipoyllysine. (S)-2-Methylbutanoyl-CoA + Enzyme N6-(dihydrolipoyl)lysine <=> CoA + [Dihydrolipoyllysine-residue (2-methylpropanoyl)transferase] S-(2-methylbutanoyl)dihydrolipoyllysine (R03174, EC 2.3.1.168). Catalysed by 2-oxoisovalerate dehydrogenase E2 component (dihydrolipoyl transacylase): Dbct.
  D-Fructose <=> D-Fructose 6-phosphate. ATP + D-Fructose <=> ADP + D-Fructose 6-phosphate (R00760, EC 2.7.1.1). Catalysed by hexokinase: 127286325.
  D-Fructose <=> D-Fructose 1-phosphate. ATP + D-Fructose <=> ADP + D-Fructose 1-phosphate (R00866, EC 2.7.1.3). Catalysed by ketohexokinase: 127283625.
  D-Fructose 1-phosphate <=> Glycerone phosphate. D-Fructose 1-phosphate <=> Glycerone phosphate + D-Glyceraldehyde (R02568, EC 4.1.2.13). Catalysed by fructose-bisphosphate aldolase, class I: 127280519, 127280520.
  alpha-D-Glucose <=> beta-D-Glucose (R01602, EC 5.1.3.3). Catalysed by aldose 1-epimerase: 127280984.
  beta-D-Glucose <=> beta-D-Glucose 6-phosphate. ATP + beta-D-Glucose <=> ADP + beta-D-Glucose 6-phosphate (R01600, EC 2.7.1.1). Catalysed by hexokinase: 127286325.
  beta-D-Glucose <=> beta-D-Glucose 6-phosphate. beta-D-Glucose + ADP <=> beta-D-Glucose 6-phosphate + AMP (R09086, EC 2.7.1.147). Catalysed by ADP-dependent glucokinase: 127285409.
  alpha-D-Glucose <=> Dextrin. Dextrin + H2O <=> D-Glucose + Dextrin (R01791, EC 3.2.1.3). Catalysed by maltase-glucoamylase: 127286035.
  CMP <=> Cytidine. CMP + H2O <=> Cytidine + Orthophosphate (R00511, EC 3.1.3.5). Catalysed by 5'-nucleotidase: Nt5b; 5'-nucleotidase: 127284219.
  Cytidine <=> Uridine. Cytidine + H2O <=> Uridine + Ammonia (R01878, EC 3.5.4.5). Catalysed by cytidine deaminase: 127290560.
  Malonate <=> Malonyl-CoA. ATP + Malonate + CoA <=> AMP + Diphosphate + Malonyl-CoA (R12300, EC 6.2.1.76, 6.2.1.-). Catalysed by malonyl-CoA/methylmalonyl-CoA synthetase: Acsf3.
  Uracil <=> Pseudouridine 5'-phosphate. Uracil + D-Ribose 5-phosphate <=> Pseudouridine 5'-phosphate + H2O (R01055, EC 4.2.1.70). Catalysed by pseudouridylate synthase / pseudouridine kinase: 127280860.
  CMP <=> Cytidine. ATP + Cytidine <=> ADP + CMP (R00513, EC 2.7.1.48). Catalysed by uridine kinase: l(2)k01209 (127277942).
  CMP <=> Cytidine. UTP + Cytidine <=> UDP + CMP (R00516). Catalysed by uridine kinase: l(2)k01209.
  CMP <=> Cytidine. GTP + Cytidine <=> GDP + CMP (R00517, EC 2.7.1.48). Catalysed by uridine kinase: l(2)k01209.
  CMP <=> Cytidine. dATP + Cytidine <=> dADP + CMP (R01548). Catalysed by uridine kinase: l(2)k01209.
  CMP <=> Cytidine. dGTP + Cytidine <=> dGDP + CMP (R02091). Catalysed by uridine kinase: l(2)k01209.
  CMP <=> Cytidine. dCTP + Cytidine <=> dCDP + CMP (R02371). Catalysed by uridine kinase: l(2)k01209.
  CMP <=> Cytidine. dUTP + Cytidine <=> dUDP + CMP (R02372). Catalysed by uridine kinase: l(2)k01209.
  CDP <=> CMP. ATP + CMP <=> ADP + CDP (R00512, EC 2.7.4.14). Catalysed by UMP-CMP kinase: Dak1.
  dUDP <=> dUMP. ATP + dUMP <=> ADP + dUDP (R02098, EC 2.7.4.9). Catalysed by dTMP kinase: 127283172.
  D-Proline <=> 1-Pyrroline-2-carboxylate. D-Proline + Oxygen <=> 1-Pyrroline-2-carboxylate + Hydrogen peroxide (R02894, EC 1.4.3.3). Catalysed by D-amino-acid oxidase: Daao2.
  L-Serine <=> L-Cysteine. L-Serine + Hydrogen sulfide <=> L-Cysteine + H2O (R00891, EC 4.2.1.22). Catalysed by cystathionine beta-synthase: 127276730.
  L-Serine <=> 5,10-Methylenetetrahydromethanopterin. L-Serine + 5,6,7,8-Tetrahydromethanopterin <=> 5,10-Methylenetetrahydromethanopterin + Glycine + H2O (R09099, EC 2.1.2.1). Catalysed by glycine hydroxymethyltransferase: Shmt.
  UDP-N-acetyl-alpha-D-glucosamine <=> Chitin. UDP-N-acetyl-alpha-D-glucosamine + Chitin <=> UDP + Chitin (R02335, EC 2.4.1.16). Catalysed by chitin synthase: 127290210.
  Chitobiose <=> N-Acetyl-D-glucosamine. Chitobiose + H2O <=> 2 N-Acetyl-D-glucosamine (R00022, EC 3.2.1.52). Catalysed by hexosaminidase: 127278905, Hexo1.
  Uroporphyrinogen I <=> Coproporphyrinogen I. Uroporphyrinogen I <=> Coproporphyrinogen I + 4 CO2 (R04972, EC 4.1.1.37). Catalysed by uroporphyrinogen decarboxylase: Urod.
  Heme <=> Biliverdin. Heme + 3 [Reduced NADPH---hemoprotein reductase] + 3 Oxygen <=> Biliverdin + CO + Fe2+ + 3 [Oxidized NADPH---hemoprotein reductase] + 3 H2O (R00311, EC 1.14.14.18). Catalysed by heme oxygenase 2: Ho (127290273).
  Heme <=> Cytochrome c. Cytochrome c <=> Apocytochrome c + Heme (R02480, EC 4.4.1.17). Catalysed by cytochrome c heme-lyase: Cchl (127282504).
  Heme <=> Heme O. Heme + H2O + trans,trans-Farnesyl diphosphate <=> Heme O + Diphosphate (R07411, EC 2.5.1.141). Catalysed by heme o synthase: Cox10 (127278919).
  Heme O <=> Heme A. Heme O + H2O + 2 Acceptor <=> Heme A + 2 Reduced acceptor (R07412, EC 1.17.99.9). Catalysed by heme a synthase: 127283396.
  L-Proline <=> Hydroxyproline. L-Proline + 2-Oxoglutarate + Oxygen <=> Hydroxyproline + Succinate + CO2 (R01252, EC 1.14.11.2). Catalysed by prolyl 4-hydroxylase: PH4alphaEFB (127280752).
  alpha-D-Ribose 1-phosphate <=> D-Ribose 5-phosphate (R01057, EC 5.4.2.2, 5.4.2.7). Catalysed by phosphoglucomutase: Pgm1; phosphoglucomutase / phosphopentomutase: Pgm2a.
  UMP <=> Uridine. UMP + H2O <=> Uridine + Orthophosphate (R00963, EC 3.1.3.5). Catalysed by 5'-nucleotidase: Nt5b; 5'-nucleotidase: 127284219.
  UMP <=> Uridine. UTP + Uridine <=> UDP + UMP (R00967). Catalysed by uridine kinase: l(2)k01209.
  UMP <=> Uridine. GTP + Uridine <=> GDP + UMP (R00968, EC 2.7.1.48). Catalysed by uridine kinase: l(2)k01209.
  UMP <=> Uridine. ITP + Uridine <=> IDP + UMP (R00970). Catalysed by uridine kinase: l(2)k01209.
  UMP <=> Uridine. dGTP + Uridine <=> dGDP + UMP (R01880). Catalysed by uridine kinase: l(2)k01209.
  UMP <=> Uridine. dTTP + Uridine <=> dTDP + UMP (R02097). Catalysed by uridine kinase: l(2)k01209.
  UMP <=> Uridine. dCTP + Uridine <=> dCDP + UMP (R02327). Catalysed by uridine kinase: l(2)k01209.
  UMP <=> Uridine. dUTP + Uridine <=> dUDP + UMP (R02332). Catalysed by uridine kinase: l(2)k01209.
  Riboflavin <=> FMN. FMN + H2O <=> Riboflavin + Orthophosphate (R00548, EC 3.1.3.2). Catalysed by low molecular weight phosphotyrosine protein phosphatase: 127284551, 127284957; lysosomal acid phosphatase: 127288862.
  Thiamin diphosphate <=> Thiamin monophosphate. Thiamin diphosphate + H2O <=> Thiamin monophosphate + Orthophosphate (R00615, EC 3.6.1.15). Catalysed by nucleoside-triphosphatase: 127277880.
  1-Phosphatidyl-D-myo-inositol <=> Inositol 1-phosphate. 1-Phosphatidyl-D-myo-inositol + H2O <=> Inositol 1-phosphate + 1,2-Diacyl-sn-glycerol (R03332, EC 3.1.4.11). Catalysed by phosphatidylinositol phospholipase C, gamma-1: sl; phosphatidylinositol phospholipase C, beta: 127290006; phosphatidylinositol phospholipase C, epsilon: 127288304.
  myo-Inositol + CDP-diacylglycerol <=> 1-Phosphatidyl-D-myo-inositol. CDP-diacylglycerol + myo-Inositol <=> CMP + 1-Phosphatidyl-D-myo-inositol (R01802, EC 2.7.8.11). Catalysed by CDP-diacylglycerol--inositol 3-phosphatidyltransferase: Pis (127281272).
